Cyanoamino acid metabolism in Cellulomonas flavigena (strain ATCC 482 / DSM 20109 / NCIB 8073 / NRS 134)
Subsystem of Path2Models BMID000000140743, a genome-scale metabolic model of Cellulomonas flavigena (strain ATCC 482 / DSM 20109 / NCIB 8073 / NRS 134). It holds 10 reactions and 11 genes.
The model assigns no subsystems; reactions are grouped by the KEGG pathway of their KEGG reaction, so a group may be only a fragment of its pathway. Arrows are two-way because the pipeline did not curate directions.

1. 5,10-Methylenetetrahydrofolate:glycine hydroxymethyltransferase (MNXR2619_i), EC 2.1.2.1
   (6R)-5,10-methylenetetrahydrofolate + H2O + glycine ⇌ L-serine + (6S)-5,6,7,8-tetrahydrofolate  (intracellular)
   Genes: Cfla_2501 or Cfla_0094 or MetaCyc_GHDJ_2543_MONOMER
   KEGG R00945

2. (5-Glutamyl)-peptide:amino-acid 5-glutamyltransferase (MNXR41383_i), EC 2.3.2.2
   H2O + gamma-Glutamyl-beta-cyanoalanine ⇌ H(+) + 3-cyano-L-alaninate + L-glutamate  (intracellular)
   Genes: Cfla_3004
   KEGG R03970

3. gamma-Glutamyl-beta-aminopropiononitrile amidohydrolase (MNXR59575_i), EC 2.3.2.2
   H2O + gamma-glutamyl-beta-aminopropiononitrile ⇌ β-aminopropionitrile + L-glutamate  (intracellular)
   Genes: Cfla_3004
   KEGG R03971

4. RXN-5341.c (MNXR22682_i), EC 3.2.1.21
   H2O + linamarin ⇌ beta-D-glucose + 2-hydroxy-2-methylpropanenitrile  (intracellular)
   Genes: Cfla_1084 or Cfla_1129 or Cfla_3027 or Cfla_3049 or MetaCyc_GHDJ_1098_MONOMER
   KEGG R10040

5. RXN-9674.c (MNXR23958_i), EC 3.2.1.21
   beta-D-glucose + (2R)-2-hydroxy-2-methylbutanenitrile ⇌ lotaustralin + H2O  (intracellular)
   Genes: Cfla_1084 or Cfla_1129 or Cfla_3027 or Cfla_3049 or MetaCyc_GHDJ_1098_MONOMER
   KEGG R10039

6. RXN-9588.c (MNXR12066_i), EC 3.2.1.-, 3.2.1.21
   H2O + dhurrin ⇌ beta-D-glucose + (S)-4-hydroxymandelonitrile  (intracellular)
   Genes: Cfla_1084 or Cfla_1129 or Cfla_3027 or Cfla_3049
   KEGG R10035

7. amygdalin beta-glucosidase (MNXR8496_i), EC 3.2.1.117, 3.2.1.21
   H2O + (R)-amygdalin ⇌ (R)-prunasin + D-glucopyranose  (intracellular)
   Genes: Cfla_1084 or Cfla_1129 or Cfla_3027 or Cfla_3049
   KEGG R02985

8. (R)-Prunasin beta-D-glucohydrolase (MNXR8497_i), EC 3.2.1.118, 3.2.1.21
   H2O + (R)-prunasin ⇌ mandelonitrile + D-glucopyranose  (intracellular)
   Genes: Cfla_1084 or Cfla_1129 or Cfla_3027 or Cfla_3049
   KEGG R02558

9. Formamide amidohydrolase (MNXR2273_i), EC 3.5.1.49
   formamide + H2O ⇌ NH4(+) + formate  (intracellular)
   Genes: MetaCyc_GHDJ_2825_MONOMER
   KEGG R00524

10. L-Asparagine amidohydrolase (MNXR842_i), EC 3.5.1.1, 3.5.1.38, 3.5.5.4
   NH4(+) + L-aspartate(1-) ⇌ L-asparagine zwitterion + H2O  (intracellular)
   Genes: MetaCyc_GHDJ_3133_MONOMER
   KEGG R00485